Pentose phosphate pathway in Francisella tularensis subsp. tularensis (strain NE061598)
Subsystem of Path2Models BMID000000142443, a genome-scale metabolic model of Francisella tularensis subsp. tularensis (strain NE061598). It holds 15 reactions and 11 genes.
The model assigns no subsystems; reactions are grouped by the KEGG pathway of their KEGG reaction, so a group may be only a fragment of its pathway. Arrows are two-way because the pipeline did not curate directions.

1. D-fructose-1,6-bisphosphate D-glyceraldehyde-3-phosphate-lyase (glycerone-phosphate-forming), EC 4.1.2.13
   D-fructofuranose 1,6-bisphosphate(4-) <=> D-glyceraldehyde 3-phosphate + glycerone phosphate  (intracellular)
   Genes: NE061598_07575
   KEGG R01068, R01070

2. 2-deoxy-D-ribose-5-phosphate acetaldehyde-lyase (D-glyceraldehyde-3-phosphate-forming), EC 4.1.2.4
   D-glyceraldehyde 3-phosphate + acetaldehyde <=> 2-deoxy-D-ribofuranose 5-phosphate(2-)  (intracellular)
   Genes: NE061598_00645
   KEGG R01066

3. 2-deoxy-D-ribose 1-phosphate 1,5-phosphomutase, EC 5.4.2.7
   2-deoxy-alpha-D-ribose 1-phosphate(2-) <=> 2-deoxy-D-ribofuranose 5-phosphate(2-)  (intracellular)
   Genes: NE061598_00640
   KEGG R02749

4. Sedoheptulose-7-phosphate:D-glyceraldehyde-3-phosphate glycolaldehyde transferase, EC 2.2.1.1
   sedoheptulose 7-phosphate(2-) + D-glyceraldehyde 3-phosphate <=> D-xylulose 5-phosphate(2-) + D-ribose 5-phosphate  (intracellular)
   Genes: NE061598_07595
   KEGG R01641

5. ATP:D-ribose-5-phosphate diphosphotransferase, EC 2.7.6.1
   H(+) + AMP + 5-phosphoribosyl diphosphate <=> ATP + D-ribose 5-phosphate  (intracellular)
   Genes: NE061598_03855
   KEGG R01049

6. D-Ribose 1,5-phosphomutase, EC 5.4.2.2, 5.4.2.7
   alpha-D-ribose 1-phosphate(2-) <=> D-ribose 5-phosphate  (intracellular)
   Genes: NE061598_00640 or NE061598_02305
   KEGG R01057

7. D-ribose-5-phosphate aldose-ketose-isomerase, EC 5.3.1.20, 5.3.1.6
   D-ribulose 5-phosphate(2-) <=> D-ribose 5-phosphate  (intracellular)
   Genes: NE061598_07000
   KEGG R01056

8. D-Ribulose-5-phosphate 3-epimerase, EC 5.1.3.1
   D-xylulose 5-phosphate(2-) <=> D-ribulose 5-phosphate(2-)  (intracellular)
   Genes: NE061598_04535
   KEGG R01529

9. D-Fructose 6-phosphate:D-glyceraldehyde-3-phosphate glycolaldehyde transferase, EC 2.2.1.1
   D-xylulose 5-phosphate(2-) + D-erythrose 4-phosphate(2-) <=> D-glyceraldehyde 3-phosphate + beta-D-fructofuranose 6-phosphate(2-)  (intracellular)
   Genes: NE061598_07595
   KEGG R01067, R01830

10. sedoheptulose-7-phosphate:D-glyceraldehyde-3-phosphate glyceronetransferase, EC 2.2.1.2
   D-erythrose 4-phosphate(2-) + beta-D-fructofuranose 6-phosphate(2-) <=> sedoheptulose 7-phosphate(2-) + D-glyceraldehyde 3-phosphate  (intracellular)
   Genes: NE061598_06300
   KEGG R01827, R08575

11. D-Fructose-1,6-bisphosphate 1-phosphohydrolase, EC 3.1.3.11
   H2O + D-fructofuranose 1,6-bisphosphate(4-) <=> beta-D-fructofuranose 6-phosphate(2-) + phosphate  (intracellular)
   Genes: NE061598_09175
   KEGG R00762, R04780

12. alpha-D-Glucose 6-phosphate ketol-isomerase, EC 5.3.1.9
   beta-D-fructofuranose 6-phosphate(2-) <=> alpha-D-glucose 6-phosphate(2-)  (intracellular)
   Genes: NE061598_09740
   KEGG R02740

13. alpha-D-Glucose 6-phosphate ketol-isomerase, EC 5.1.3.15, 5.3.1.9
   alpha-D-glucose 6-phosphate(2-) <=> beta-D-glucose 6-phosphate(2-)  (intracellular)
   Genes: NE061598_09740
   KEGG R02739

14. ATP:D-fructose-6-phosphate 1-phosphotransferase, EC 2.7.1.11
   H(+) + D-fructofuranose 1,6-bisphosphate(4-) + ADP <=> ATP + beta-D-fructofuranose 6-phosphate(2-)  (intracellular)
   Genes: NE061598_09175
   KEGG R00756, R04779

15. ADP:D-fructose-6-phosphate 1-phosphotransferase, EC 2.7.1.146
   H(+) + AMP + D-fructofuranose 1,6-bisphosphate(4-) <=> ADP + beta-D-fructofuranose 6-phosphate(2-)  (intracellular)
   Genes: NE061598_09175
   KEGG R05805, R09084

Genes: NE061598_07575, NE061598_09175, NE061598_09740, NE061598_00640, NE061598_00645, NE061598_03855, NE061598_02305, NE061598_07595, NE061598_07000, NE061598_04535, NE061598_06300